AGORA2 Salmonella enterica subsp enterica serovar Enteritidis str 639672 46: Fatty acid synthesis
Organism: Salmonella enterica subsp enterica serovar Enteritidis str 639672 46
127 reactions and 8 genes.

1. 10-methyl-trans-undec-2-enoyl-ACPNAD+ oxidoreductase (A-specific) (EAR10M11x), EC 1.3.1.9
   10-methyl-trans-undec-2-enoyl-ACP + H+ + NADH => 10-methyl-undecanoyl-ACP + NAD+  (cytosol)
   Genes: SEEE7246_RS34220
   MetaNetX MNXR27722

2. 10-methyl-undecanoyl-ACPmalonyl-[acyl-carrier-protein] C-acyltransferase (decarboxylating) (3OAS10M11), EC 2.3.1.41
   10-methyl-undecanoyl-ACP + H+ + Malonyl-[acyl-carrier protein] => 12-methyl-3-oxo-tridecanoyl-ACP + acyl carrier protein + CO2  (cytosol)
   Genes: SEEE7246_RS36825 and SEEE7246_RS36805
   MetaNetX MNXR47572

3. 12-methyl-3-oxo-tridecanoyl-ACPNADP+ oxidoreductase (3OAR12M13), EC 1.1.1.100
   12-methyl-3-oxo-tridecanoyl-ACP + H+ + NADPH <=> 12-methyl-3-hydroxy-tridecanoyl-ACP + NADP+  (cytosol)
   Genes: SEEE7246_RS36815
   MetaNetX MNXR27700

4. Fatty-acyl-ACP synthase (n-C14:0ACP), reversed (FAS140ACPrev)
   acyl carrier protein + CO2 + H2O + Myristoyl-ACP (n-C14:0ACP) + 2 NADP+ => Dodecanoyl-ACP (n-C12:0ACP) + 3 H+ + Malonyl-[acyl-carrier protein] + 2 NADPH  (cytosol)
   MetaNetX MNXR55397

5. 3-oxoacyl-[acyl-carrier-protein] synthase (n-C14:0) (3OAS140), EC 2.3.1.41
   Dodecanoyl-ACP (n-C12:0ACP) + H+ + Malonyl-[acyl-carrier protein] => 3-Oxotetradecanoyl-[acyl-carrier protein] + acyl carrier protein + CO2  (cytosol)
   Genes: (SEEE7246_RS36825 and SEEE7246_RS36805) or SEEE7246_RS25360
   MetaNetX MNXR81382

6. 3-oxoacyl-[acyl-carrier-protein] reductase (n-C14:0) (3OAR140), EC 1.1.1.100
   3-Oxotetradecanoyl-[acyl-carrier protein] + H+ + NADPH <=> (R)-3-Hydroxytetradecanoyl-[acyl-carrier protein] + NADP+  (cytosol)
   Genes: SEEE7246_RS36815
   MetaNetX MNXR68185

7. 3-hydroxyacyl-[acyl-carrier-protein] dehydratase (n-C14:0) (3HAD140), EC 4.2.1.59
   (R)-3-Hydroxytetradecanoyl-[acyl-carrier protein] => H2O + trans-Tetradec-2-enoyl-[acyl-carrier protein]  (cytosol)
   MetaNetX MNXR68170

8. enoyl-[acyl-carrier-protein] reductase (NADH) (n-C14:0) (EAR140x), EC 1.3.1.9
   H+ + NADH + trans-Tetradec-2-enoyl-[acyl-carrier protein] => Myristoyl-ACP (n-C14:0ACP) + NAD+  (cytosol)
   Genes: SEEE7246_RS34220
   MetaNetX MNXR68773

9. 3-oxoacyl-[acyl-carrier-protein] synthase (n-C16:0) (3OAS160), EC 2.3.1.41
   H+ + Malonyl-[acyl-carrier protein] + Myristoyl-ACP (n-C14:0ACP) => 3-Oxohexadecanoyl-[acyl-carrier protein] + acyl carrier protein + CO2  (cytosol)
   Genes: (SEEE7246_RS36805 and SEEE7246_RS36825) or SEEE7246_RS25360
   MetaNetX MNXR81383

10. 3-oxoacyl-[acyl-carrier-protein] reductase (n-C16:0) (3OAR160), EC 1.1.1.100
   3-Oxohexadecanoyl-[acyl-carrier protein] + H+ + NADPH <=> R-3-hydroxypalmitoyl-[acyl-carrier protein] + NADP+  (cytosol)
   Genes: SEEE7246_RS36815
   MetaNetX MNXR68186

11. 3-hydroxyacyl-[acyl-carrier-protein] dehydratase (n-C16:0) (3HAD160), EC 4.2.1.59
   R-3-hydroxypalmitoyl-[acyl-carrier protein] => H2O + trans-Hexadec-2-enoyl-[acyl-carrier protein]  (cytosol)
   MetaNetX MNXR68172

12. enoyl-[acyl-carrier-protein] reductase (NADH) (n-C16:0) (EAR160x), EC 1.3.1.9
   H+ + NADH + trans-Hexadec-2-enoyl-[acyl-carrier protein] => NAD+ + Palmitoyl-ACP (n-C16:0ACP)  (cytosol)
   Genes: SEEE7246_RS34220
   MetaNetX MNXR74372

13. 3-oxoacyl-[acyl-carrier-protein] synthase (n-C18:0) (3OAS180), EC 2.3.1.41
   H+ + Malonyl-[acyl-carrier protein] + Palmitoyl-ACP (n-C16:0ACP) => 3-Oxooctadecanoyl-[acyl-carrier protein] + acyl carrier protein + CO2  (cytosol)
   Genes: SEEE7246_RS36805 and SEEE7246_RS36825
   MetaNetX MNXR79893

14. 3-oxoacyl-[acyl-carrier-protein] reductase (n-C18:0) (3OAR180), EC 1.1.1.100
   3-Oxooctadecanoyl-[acyl-carrier protein] + H+ + NADPH <=> (R)-3-Hydroxyoctadecanoyl-[acyl-carrier protein] + NADP+  (cytosol)
   Genes: SEEE7246_RS36815
   MetaNetX MNXR27735

15. 3-hydroxyacyl-[acyl-carrier-protein] dehydratase (n-C18:0) (3HAD180), EC 4.2.1.59
   (R)-3-Hydroxyoctadecanoyl-[acyl-carrier protein] => H2O + trans-octadec-2-enoyl-[acyl-carrier protein]  (cytosol)
   MetaNetX MNXR27736

16. enoyl-[acyl-carrier-protein] reductase (NADH) (n-C18:0) (EAR180x), EC 1.3.1.9
   H+ + NADH + trans-octadec-2-enoyl-[acyl-carrier protein] => NAD+ + Octadecanoyl-ACP (n-C18:0ACP)  (cytosol)
   Genes: SEEE7246_RS34220
   MetaNetX MNXR27738

17. 3-oxoacyl-[acyl-carrier-protein] synthase (n-C10:0) (3OAS100), EC 2.3.1.41
   H+ + Malonyl-[acyl-carrier protein] + Octanoyl-ACP (n-C8:0ACP) => 3-Oxodecanoyl-[acyl-carrier protein] + acyl carrier protein + CO2  (cytosol)
   Genes: (SEEE7246_RS36805 and SEEE7246_RS36825) or SEEE7246_RS25360
   MetaNetX MNXR81380

18. 3-oxoacyl-[acyl-carrier-protein] reductase (n-C10:0) (3OAR100), EC 1.1.1.100
   3-Oxodecanoyl-[acyl-carrier protein] + H+ + NADPH <=> (R)-3-Hydroxydecanoyl-[acyl-carrier protein] + NADP+  (cytosol)
   Genes: SEEE7246_RS36815
   MetaNetX MNXR68183

19. 3-hydroxyacyl-[acyl-carrier-protein] dehydratase (n-C10:0) (3HAD100), EC 4.2.1.59
   (R)-3-Hydroxydecanoyl-[acyl-carrier protein] => H2O + trans-Dec-2-enoyl-[acyl-carrier protein]  (cytosol)
   MetaNetX MNXR68167

20. enoyl-[acyl-carrier-protein] reductase (NADH) (n-C10:0) (EAR100x), EC 1.3.1.9
   H+ + NADH + trans-Dec-2-enoyl-[acyl-carrier protein] => Decanoyl-ACP (n-C10:0ACP) + NAD+  (cytosol)
   Genes: SEEE7246_RS34220
   MetaNetX MNXR68768

21. 3-oxoacyl-[acyl-carrier-protein] synthase (n-C12:0) (3OAS120), EC 2.3.1.41
   Decanoyl-ACP (n-C10:0ACP) + H+ + Malonyl-[acyl-carrier protein] => 3-Oxododecanoyl-[acyl-carrier protein] + acyl carrier protein + CO2  (cytosol)
   Genes: (SEEE7246_RS36805 and SEEE7246_RS36825) or SEEE7246_RS25360
   MetaNetX MNXR81381

22. 3-oxoacyl-[acyl-carrier-protein] reductase (n-C12:0) (3OAR120), EC 1.1.1.100
   3-Oxododecanoyl-[acyl-carrier protein] + H+ + NADPH <=> (R)-3-Hydroxydodecanoyl-[acyl-carrier protein] + NADP+  (cytosol)
   Genes: SEEE7246_RS36815
   MetaNetX MNXR68184

23. 3-hydroxyacyl-[acyl-carrier-protein] dehydratase (n-C12:0) (3HAD120), EC 4.2.1.59
   (R)-3-Hydroxydodecanoyl-[acyl-carrier protein] => H2O + trans-Dodec-2-enoyl-[acyl-carrier protein]  (cytosol)
   MetaNetX MNXR68168

24. enoyl-[acyl-carrier-protein] reductase (NADH) (n-C12:0) (EAR120x), EC 1.3.1.9
   H+ + NADH + trans-Dodec-2-enoyl-[acyl-carrier protein] => Dodecanoyl-ACP (n-C12:0ACP) + NAD+  (cytosol)
   Genes: SEEE7246_RS34220
   MetaNetX MNXR68770

25. 10-methyl-dodecanoyl-ACPmalonyl-[acyl-carrier-protein] C-acyltransferase (decarboxylating) (3OAS10M12), EC 2.3.1.41
   10-methyl-dodecanoyl-ACP + H+ + Malonyl-[acyl-carrier protein] => 12-methyl-3-oxo-tetra-decanoyl-ACP + acyl carrier protein + CO2  (cytosol)
   Genes: SEEE7246_RS36805 and SEEE7246_RS36825
   MetaNetX MNXR47558

26. 12-methyl-3-oxo-tetra-decanoyl-ACPNADP+ oxidoreductase (3OAR12M14), EC 1.1.1.100
   12-methyl-3-oxo-tetra-decanoyl-ACP + H+ + NADPH <=> 12-methyl-3-hydroxy-tetra-decanoyl-ACP + NADP+  (cytosol)
   Genes: SEEE7246_RS36815
   MetaNetX MNXR27650

27. 12-methyl-3-hydroxy-tetra-decanoyl-ACP hydro-lyase (3HAD12M14), EC 4.2.1.59
   12-methyl-3-hydroxy-tetra-decanoyl-ACP => 12-methyl-trans-tetra-dec-2-enoyl-ACP + H2O  (cytosol)
   MetaNetX MNXR27651

28. 12-methyl-trans-tetra-dec-2-enoyl-ACPNAD+ oxidoreductase (A-specific) (EAR12M14x), EC 1.3.1.9
   12-methyl-trans-tetra-dec-2-enoyl-ACP + H+ + NADH => 12-methyl-tetra-decanoyl-ACP + NAD+  (cytosol)
   Genes: SEEE7246_RS34220
   MetaNetX MNXR27711

29. 12-methyl-tetra-decanoyl-ACPmalonyl-[acyl-carrier-protein] C-acyltransferase (decarboxylating) (3OAS12M14), EC 2.3.1.41
   12-methyl-tetra-decanoyl-ACP + H+ + Malonyl-[acyl-carrier protein] => 14-methyl-3-oxo-hexa-decanoyl-ACP + acyl carrier protein + CO2  (cytosol)
   Genes: SEEE7246_RS36825 and SEEE7246_RS36805
   MetaNetX MNXR47559

30. 14-methyl-3-oxo-hexa-decanoyl-ACPNADP+ oxidoreductase (3OAR14M16), EC 1.1.1.100
   14-methyl-3-oxo-hexa-decanoyl-ACP + H+ + NADPH <=> 14-methyl-3-hydroxy-hexa-decanoyl-ACP + NADP+  (cytosol)
   Genes: SEEE7246_RS36815
   MetaNetX MNXR27654

31. 14-methyl-3-hydroxy-hexa-decanoyl-ACP hydro-lyase (3HAD14M16), EC 4.2.1.59
   14-methyl-3-hydroxy-hexa-decanoyl-ACP => 14-methyl-trans-hexa-dec-2-enoyl-ACP + H2O  (cytosol)
   MetaNetX MNXR27655

32. 14-methyl-trans-hexa-dec-2-enoyl-ACPNAD+ oxidoreductase (A-specific) (EAR14M16x), EC 1.3.1.9
   14-methyl-trans-hexa-dec-2-enoyl-ACP + H+ + NADH => 14-methyl-hexa-decanoyl-ACP + NAD+  (cytosol)
   Genes: SEEE7246_RS34220
   MetaNetX MNXR27712

33. 11-methyl-dodecanoyl-ACPmalonyl-[acyl-carrier-protein] C-acyltransferase (decarboxylating) (3OAS11M12), EC 2.3.1.41
   11-methyl-dodecanoyl-ACP + H+ + Malonyl-[acyl-carrier protein] => 13-methyl-3-oxo-tetra-decanoyl-ACP + acyl carrier protein + CO2  (cytosol)
   Genes: SEEE7246_RS36825 and SEEE7246_RS36805
   MetaNetX MNXR47565

34. 13-methyl-3-oxo-tetra-decanoyl-ACPNADP+ oxidoreductase (3OAR13M14), EC 1.1.1.100
   13-methyl-3-oxo-tetra-decanoyl-ACP + H+ + NADPH <=> 13-methyl-3-hydroxy-tetra-decanoyl-ACP + NADP+  (cytosol)
   Genes: SEEE7246_RS36815
   MetaNetX MNXR27675

35. 13-methyl-3-hydroxy-tetra-decanoyl-ACP hydro-lyase (3HAD13M14), EC 4.2.1.59
   13-methyl-3-hydroxy-tetra-decanoyl-ACP => 13-methyl-trans-tetra-dec-2-enoyl-ACP + H2O  (cytosol)
   MetaNetX MNXR27676

36. 13-methyl-trans-tetra-dec-2-enoyl-ACPNAD+ oxidoreductase (A-specific) (EAR13M14x), EC 1.3.1.9
   13-methyl-trans-tetra-dec-2-enoyl-ACP + H+ + NADH => 13-methyl-tetra-decanoyl-ACP + NAD+  (cytosol)
   Genes: SEEE7246_RS34220
   MetaNetX MNXR27717

37. 13-methyl-tetra-decanoyl-ACPmalonyl-[acyl-carrier-protein] C-acyltransferase (decarboxylating) (3OAS13M14), EC 2.3.1.41
   13-methyl-tetra-decanoyl-ACP + H+ + Malonyl-[acyl-carrier protein] => 15-methyl-3-oxo-hexa-decanoyl-ACP + acyl carrier protein + CO2  (cytosol)
   Genes: SEEE7246_RS36805 and SEEE7246_RS36825
   MetaNetX MNXR47566

38. 15-methyl-3-oxo-hexa-decanoyl-ACPNADP+ oxidoreductase (3OAR15M16), EC 1.1.1.100
   15-methyl-3-oxo-hexa-decanoyl-ACP + H+ + NADPH <=> 15-methyl-3-hydroxy-hexa-decanoyl-ACP + NADP+  (cytosol)
   Genes: SEEE7246_RS36815
   MetaNetX MNXR27679

39. 15-methyl-3-hydroxy-hexa-decanoyl-ACP hydro-lyase (3HAD15M16), EC 4.2.1.59
   15-methyl-3-hydroxy-hexa-decanoyl-ACP => 15-methyl-trans-hexa-dec-2-enoyl-ACP + H2O  (cytosol)
   MetaNetX MNXR27680

40. 15-methyl-trans-hexa-dec-2-enoyl-ACPNAD+ oxidoreductase (A-specific) (EAR15M16x), EC 1.3.1.9
   15-methyl-trans-hexa-dec-2-enoyl-ACP + H+ + NADH => 15-methyl-hexa-decanoyl-ACP + NAD+  (cytosol)
   Genes: SEEE7246_RS34220
   MetaNetX MNXR27718

41. 12-methyl-tridecanoyl-ACPmalonyl-[acyl-carrier-protein] C-acyltransferase (decarboxylating) (3OAS12M13), EC 2.3.1.41
   12-methyl-tridecanoyl-ACP + H+ + Malonyl-[acyl-carrier protein] => 14-methyl-3-oxo-pentadecanoyl-ACP + acyl carrier protein + CO2  (cytosol)
   Genes: SEEE7246_RS36805 and SEEE7246_RS36825
   MetaNetX MNXR47573

42. 14-methyl-3-oxo-pentadecanoyl-ACPNADP+ oxidoreductase (3OAR14M15), EC 1.1.1.100
   14-methyl-3-oxo-pentadecanoyl-ACP + H+ + NADPH <=> 14-methyl-3-hydroxy-pentadecanoyl-ACP + NADP+  (cytosol)
   Genes: SEEE7246_RS36815
   MetaNetX MNXR27704

43. 2-methylpropionyl-ACPmalonyl-[acyl-carrier-protein] C-acyltransferase (decarboxylating) (3OAS2M3), EC 2.3.1.41
   2-methylpropionyl-ACP,isobutyryl-ACP + H+ + Malonyl-[acyl-carrier protein] => 4-methyl-3-oxo-pentanoyl-ACP + acyl carrier protein + CO2  (cytosol)
   Genes: SEEE7246_RS36825 and SEEE7246_RS36805
   MetaNetX MNXR47568

44. 4-methyl-3-oxo-pentanoyl-ACPNADP+ oxidoreductase (3OAR4M5), EC 1.1.1.100
   4-methyl-3-oxo-pentanoyl-ACP + H+ + NADPH <=> 4-methyl-3-hydroxy-pentanoyl-ACP + NADP+  (cytosol)
   Genes: SEEE7246_RS36815
   MetaNetX MNXR27684

45. 3-methylbutanoyl-ACPmalonyl-[acyl-carrier-protein] C-acyltransferase (decarboxylating) (3OAS3M4), EC 2.3.1.41
   3-methylbutanoyl-ACP,isovaleryl-ACP + H+ + Malonyl-[acyl-carrier protein] => 5-methyl-3-oxo-hexanoyl-ACP + acyl carrier protein + CO2  (cytosol)
   Genes: SEEE7246_RS36825 and SEEE7246_RS36805
   MetaNetX MNXR47561

46. 5-methyl-3-oxo-hexanoyl-ACPNADP+ oxidoreductase (3OAR5M6), EC 1.1.1.100
   5-methyl-3-oxo-hexanoyl-ACP + H+ + NADPH <=> 5-methyl-3-hydroxy-hexanoyl-ACP + NADP+  (cytosol)
   Genes: SEEE7246_RS36815
   MetaNetX MNXR27659

47. 5-methyl-3-hydroxy-hexanoyl-ACP hydro-lyase (3HAD5M6), EC 4.2.1.59
   5-methyl-3-hydroxy-hexanoyl-ACP => 5-methyl-trans-hex-2-enoyl-ACP + H2O  (cytosol)
   MetaNetX MNXR27660

48. 5-methyl-trans-hex-2-enoyl-ACPNAD+ oxidoreductase (A-specific) (EAR5M6x), EC 1.3.1.9
   5-methyl-trans-hex-2-enoyl-ACP + H+ + NADH => 5-methyl-hexanoyl-ACP + NAD+  (cytosol)
   Genes: SEEE7246_RS34220
   MetaNetX MNXR27713

49. 5-methyl-hexanoyl-ACPmalonyl-[acyl-carrier-protein] C-acyltransferase (decarboxylating) (3OAS5M6), EC 2.3.1.41
   5-methyl-hexanoyl-ACP + H+ + Malonyl-[acyl-carrier protein] => 7-methyl-3-oxo-octanoyl-ACP + acyl carrier protein + CO2  (cytosol)
   Genes: SEEE7246_RS36825 and SEEE7246_RS36805
   MetaNetX MNXR47562

50. 7-methyl-3-oxo-octanoyl-ACPNADP+ oxidoreductase (3OAR7M8), EC 1.1.1.100
   7-methyl-3-oxo-octanoyl-ACP + H+ + NADPH <=> 7-methyl-3-hydroxy-octanoyl-ACP + NADP+  (cytosol)
   Genes: SEEE7246_RS36815
   MetaNetX MNXR27663

51. 7-methyl-3-hydroxy-octanoyl-ACP hydro-lyase (3HAD7M8), EC 4.2.1.59
   7-methyl-3-hydroxy-octanoyl-ACP => 7-methyl-trans-oct-2-enoyl-ACP + H2O  (cytosol)
   MetaNetX MNXR27664

52. 7-methyl-trans-oct-2-enoyl-ACPNAD+ oxidoreductase (A-specific) (EAR7M8x), EC 1.3.1.9
   7-methyl-trans-oct-2-enoyl-ACP + H+ + NADH => 7-methyl-octanoyl-ACP + NAD+  (cytosol)
   Genes: SEEE7246_RS34220
   MetaNetX MNXR27714

53. 7-methyl-octanoyl-ACPmalonyl-[acyl-carrier-protein] C-acyltransferase (decarboxylating) (3OAS7M8), EC 2.3.1.41
   7-methyl-octanoyl-ACP + H+ + Malonyl-[acyl-carrier protein] => 9-methyl-3-oxo-decanoyl-ACP + acyl carrier protein + CO2  (cytosol)
   Genes: SEEE7246_RS36805 and SEEE7246_RS36825
   MetaNetX MNXR47563

54. 9-methyl-3-oxo-decanoyl-ACPNADP+ oxidoreductase (3OAR9M10), EC 1.1.1.100
   9-methyl-3-oxo-decanoyl-ACP + H+ + NADPH <=> 9-methyl-3-hydroxy-decanoyl-ACP + NADP+  (cytosol)
   Genes: SEEE7246_RS36815
   MetaNetX MNXR27667

55. 9-methyl-3-hydroxy-decanoyl-ACP hydro-lyase (3HAD9M10), EC 4.2.1.59
   9-methyl-3-hydroxy-decanoyl-ACP => 9-methyl-trans-dec-2-enoyl-ACP + H2O  (cytosol)
   MetaNetX MNXR27668

56. 9-methyl-trans-dec-2-enoyl-ACPNAD+ oxidoreductase (A-specific) (EAR9M10x), EC 1.3.1.9
   9-methyl-trans-dec-2-enoyl-ACP + H+ + NADH => 9-methyl-decanoyl-ACP + NAD+  (cytosol)
   Genes: SEEE7246_RS34220
   MetaNetX MNXR27715

57. 9-methyl-decanoyl-ACPmalonyl-[acyl-carrier-protein] C-acyltransferase (decarboxylating) (3OAS9M10), EC 2.3.1.41
   9-methyl-decanoyl-ACP + H+ + Malonyl-[acyl-carrier protein] => 11-methyl-3-oxo-dodecanoyl-ACP + acyl carrier protein + CO2  (cytosol)
   Genes: SEEE7246_RS36825 and SEEE7246_RS36805
   MetaNetX MNXR47564

58. 11-methyl-3-oxo-dodecanoyl-ACPNADP+ oxidoreductase (3OAR11M12), EC 1.1.1.100
   11-methyl-3-oxo-dodecanoyl-ACP + H+ + NADPH <=> 11-methyl-3-hydroxy-dodecanoyl-ACP + NADP+  (cytosol)
   Genes: SEEE7246_RS36815
   MetaNetX MNXR27671

59. 11-methyl-3-hydroxy-dodecanoyl-ACP hydro-lyase (3HAD11M12), EC 4.2.1.59
   11-methyl-3-hydroxy-dodecanoyl-ACP => 11-methyl-trans-dodec-2-enoyl-ACP + H2O  (cytosol)
   MetaNetX MNXR27672

60. 11-methyl-trans-dodec-2-enoyl-ACPNAD+ oxidoreductase (A-specific) (EAR11M12x), EC 1.3.1.9
   11-methyl-trans-dodec-2-enoyl-ACP + H+ + NADH => 11-methyl-dodecanoyl-ACP + NAD+  (cytosol)
   Genes: SEEE7246_RS34220
   MetaNetX MNXR27716

61. 4-methyl-3-oxo-hexanoyl-ACPmalonyl-[acyl-carrier-protein] C-acyltransferase (decarboxylating) (3OAS4M3O6), EC 2.3.1.41
   2-methylbutanoyl-ACP,2-methylbutyryl-ACP + H+ + Malonyl-[acyl-carrier protein] => 4-methyl-3-oxo-hexanoyl-ACP + acyl carrier protein + CO2  (cytosol)
   Genes: SEEE7246_RS36805 and SEEE7246_RS36825
   MetaNetX MNXR47554

62. 4-methyl-3-oxo-hexanoyl-ACPNADP+ oxidoreductase (3OAR4M6), EC 1.1.1.100
   4-methyl-3-oxo-hexanoyl-ACP + H+ + NADPH <=> 4-methyl-3-hydroxy-hexanoyl-ACP + NADP+  (cytosol)
   Genes: SEEE7246_RS36815
   MetaNetX MNXR27634

63. 4-methyl-3-hydroxy-hexanoyl-ACP hydro-lyase (3HAD4M6), EC 4.2.1.59
   4-methyl-3-hydroxy-hexanoyl-ACP => 4-methyl-trans-hex-2-enoyl-ACP + H2O  (cytosol)
   MetaNetX MNXR27635

64. 4-methyl-trans-hex-2-enoyl-ACPNAD+ oxidoreductase (A-specific) (EAR4M6x), EC 1.3.1.9
   4-methyl-trans-hex-2-enoyl-ACP + H+ + NADH => 4-methyl-hexanoyl-ACP + NAD+  (cytosol)
   Genes: SEEE7246_RS34220
   MetaNetX MNXR27707

65. 4-methyl-hexanoyl-ACPmalonyl-[acyl-carrier-protein] C-acyltransferase (decarboxylating) (3OAS4M6), EC 2.3.1.41
   4-methyl-hexanoyl-ACP + H+ + Malonyl-[acyl-carrier protein] => 6-methyl-3-oxo-octanoyl-ACP + acyl carrier protein + CO2  (cytosol)
   Genes: SEEE7246_RS36805 and SEEE7246_RS36825
   MetaNetX MNXR47555

66. 6-methyl-3-oxo-octanoyl-ACPNADP+ oxidoreductase (3OAR6M8), EC 1.1.1.100
   6-methyl-3-oxo-octanoyl-ACP + H+ + NADPH <=> 6-methyl-3-hydroxy-octanoyl-ACP + NADP+  (cytosol)
   Genes: SEEE7246_RS36815
   MetaNetX MNXR27638

67. 6-methyl-3-hydroxy-octanoyl-ACP hydro-lyase (3HAD6M8), EC 4.2.1.59
   6-methyl-3-hydroxy-octanoyl-ACP => 6-methyl-trans-oct-2-enoyl-ACP + H2O  (cytosol)
   MetaNetX MNXR27639

68. 6-methyl-trans-oct-2-enoyl-ACPNAD+ oxidoreductase (A-specific) (EAR6M8x), EC 1.3.1.9
   6-methyl-trans-oct-2-enoyl-ACP + H+ + NADH => 6-methyl-octanoyl-ACP + NAD+  (cytosol)
   Genes: SEEE7246_RS34220
   MetaNetX MNXR27708

69. 6-methyl-octanoyl-ACPmalonyl-[acyl-carrier-protein] C-acyltransferase (decarboxylating) (3OAS6M8), EC 2.3.1.41
   6-methyl-octanoyl-ACP + H+ + Malonyl-[acyl-carrier protein] => 8-methyl-3-oxo-decanoyl-ACP + acyl carrier protein + CO2  (cytosol)
   Genes: SEEE7246_RS36825 and SEEE7246_RS36805
   MetaNetX MNXR47556

70. 8-methyl-3-oxo-decanoyl-ACPNADP+ oxidoreductase (3OAR8M10), EC 1.1.1.100
   8-methyl-3-oxo-decanoyl-ACP + H+ + NADPH <=> 8-methyl-3-hydroxy-decanoyl-ACP + NADP+  (cytosol)
   Genes: SEEE7246_RS36815
   MetaNetX MNXR27642

71. 8-methyl-3-hydroxy-decanoyl-ACP hydro-lyase (3HAD8M10), EC 4.2.1.59
   8-methyl-3-hydroxy-decanoyl-ACP => 8-methyl-trans-dec-2-enoyl-ACP + H2O  (cytosol)
   MetaNetX MNXR27643

72. 8-methyl-trans-dec-2-enoyl-ACPNAD+ oxidoreductase (A-specific) (EAR8M10x), EC 1.3.1.9
   8-methyl-trans-dec-2-enoyl-ACP + H+ + NADH => 8-methyl-decanoyl-ACP + NAD+  (cytosol)
   Genes: SEEE7246_RS34220
   MetaNetX MNXR27709

73. 8-methyl-decanoyl-ACPmalonyl-[acyl-carrier-protein] C-acyltransferase (decarboxylating) (3OAS8M10), EC 2.3.1.41
   8-methyl-decanoyl-ACP + H+ + Malonyl-[acyl-carrier protein] => 10-methyl-3-oxo-dodecanoyl-ACP + acyl carrier protein + CO2  (cytosol)
   Genes: SEEE7246_RS36825 and SEEE7246_RS36805
   MetaNetX MNXR47557

74. 10-methyl-3-oxo-dodecanoyl-ACPNADP+ oxidoreductase (3OAR10M12), EC 1.1.1.100
   10-methyl-3-oxo-dodecanoyl-ACP + H+ + NADPH <=> 10-methyl-3-hydroxy-dodecanoyl-ACP + NADP+  (cytosol)
   Genes: SEEE7246_RS36815
   MetaNetX MNXR27646

75. 10-methyl-3-hydroxy-dodecanoyl-ACP hydro-lyase (3HAD10M12), EC 4.2.1.59
   10-methyl-3-hydroxy-dodecanoyl-ACP => 10-methyl-trans-dodec-2-enoyl-ACP + H2O  (cytosol)
   MetaNetX MNXR27647

76. 10-methyl-trans-dodec-2-enoyl-ACPNAD+ oxidoreductase (A-specific) (EAR10M12x), EC 1.3.1.9
   10-methyl-trans-dodec-2-enoyl-ACP + H+ + NADH => 10-methyl-dodecanoyl-ACP + NAD+  (cytosol)
   Genes: SEEE7246_RS34220
   MetaNetX MNXR27710

77. 4-methyl-pentanoyl-ACPmalonyl-[acyl-carrier-protein] C-acyltransferase (decarboxylating) (3OAS4M5), EC 2.3.1.41
   4-methyl-pentanoyl-ACP + H+ + Malonyl-[acyl-carrier protein] => 6-methyl-3-oxo-heptanoyl-ACP + acyl carrier protein + CO2  (cytosol)
   Genes: SEEE7246_RS36805 and SEEE7246_RS36825
   MetaNetX MNXR47569

78. 6-methyl-3-oxo-heptanoyl-ACPNADP+ oxidoreductase (3OAR6M7), EC 1.1.1.100
   6-methyl-3-oxo-heptanoyl-ACP + H+ + NADPH <=> 6-methyl-3-hydroxy-heptanoyl-ACP + NADP+  (cytosol)
   Genes: SEEE7246_RS36815
   MetaNetX MNXR27688

79. 3-oxoacyl-[acyl-carrier-protein] synthase (n-C6:0) (3OAS60), EC 2.3.1.41
   Butyryl-ACP (n-C4:0ACP) + H+ + Malonyl-[acyl-carrier protein] => 3-Oxohexanoyl-[acyl-carrier protein] + acyl carrier protein + CO2  (cytosol)
   Genes: (SEEE7246_RS36825 and SEEE7246_RS36805) or SEEE7246_RS25360
   MetaNetX MNXR81385

80. 3-oxoacyl-[acyl-carrier-protein] reductase (n-C6:0) (3OAR60), EC 1.1.1.100
   3-Oxohexanoyl-[acyl-carrier protein] + H+ + NADPH <=> (R)-3-Hydroxyhexanoyl-[acyl-carrier protein] + NADP+  (cytosol)
   Genes: SEEE7246_RS36815
   MetaNetX MNXR68190

81. 3-hydroxyacyl-[acyl-carrier-protein] dehydratase (n-C6:0) (3HAD60), EC 4.2.1.59
   (R)-3-Hydroxyhexanoyl-[acyl-carrier protein] => H2O + trans-Hex-2-enoyl-[acyl-carrier protein]  (cytosol)
   MetaNetX MNXR68177

82. enoyl-[acyl-carrier-protein] reductase (NADH) (n-C6:0) (EAR60x), EC 1.3.1.9
   H+ + NADH + trans-Hex-2-enoyl-[acyl-carrier protein] => Hexanoyl-ACP (n-C6:0ACP) + NAD+  (cytosol)
   Genes: SEEE7246_RS34220
   MetaNetX MNXR68780

83. 3-oxoacyl-[acyl-carrier-protein] synthase (n-C8:0) (3OAS80), EC 2.3.1.41
   H+ + Hexanoyl-ACP (n-C6:0ACP) + Malonyl-[acyl-carrier protein] => 3-Oxooctanoyl-[acyl-carrier protein] + acyl carrier protein + CO2  (cytosol)
   Genes: (SEEE7246_RS36825 and SEEE7246_RS36805) or SEEE7246_RS25360
   MetaNetX MNXR81386

84. 3-oxoacyl-[acyl-carrier-protein] reductase (n-C8:0) (3OAR80), EC 1.1.1.100
   3-Oxooctanoyl-[acyl-carrier protein] + H+ + NADPH <=> (R)-3-Hydroxyoctanoyl-[acyl-carrier protein] + NADP+  (cytosol)
   Genes: SEEE7246_RS36815
   MetaNetX MNXR68191

85. 3-hydroxyacyl-[acyl-carrier-protein] dehydratase (n-C8:0) (3HAD80), EC 4.2.1.59
   (R)-3-Hydroxyoctanoyl-[acyl-carrier protein] => H2O + trans-Oct-2-enoyl-[acyl-carrier protein]  (cytosol)
   MetaNetX MNXR68178

86. enoyl-[acyl-carrier-protein] reductase (NADH) (n-C8:0) (EAR80x), EC 1.3.1.9
   H+ + NADH + trans-Oct-2-enoyl-[acyl-carrier protein] => NAD+ + Octanoyl-ACP (n-C8:0ACP)  (cytosol)
   Genes: SEEE7246_RS34220
   MetaNetX MNXR68782

87. 6-methyl-heptanoyl-ACPmalonyl-[acyl-carrier-protein] C-acyltransferase (decarboxylating) (3OAS6M7), EC 2.3.1.41
   6-methyl-heptanoyl-ACP + H+ + Malonyl-[acyl-carrier protein] => 8-methyl-3-oxo-nonanoyl-ACP + acyl carrier protein + CO2  (cytosol)
   Genes: SEEE7246_RS36825 and SEEE7246_RS36805
   MetaNetX MNXR47570

88. 8-methyl-3-oxo-nonanoyl-ACPNADP+ oxidoreductase (3OAR8M9), EC 1.1.1.100
   8-methyl-3-oxo-nonanoyl-ACP + H+ + NADPH <=> 8-methyl-3-hydroxy-nonanoyl-ACP + NADP+  (cytosol)
   Genes: SEEE7246_RS36815
   MetaNetX MNXR27692

89. 8-methyl-nonanoyl-ACPmalonyl-[acyl-carrier-protein] C-acyltransferase (decarboxylating) (3OAS8M9), EC 2.3.1.41
   8-methyl-nonanoyl-ACP + H+ + Malonyl-[acyl-carrier protein] => 10-methyl-3-oxo-undecanoyl-ACP + acyl carrier protein + CO2  (cytosol)
   Genes: SEEE7246_RS36825 and SEEE7246_RS36805
   MetaNetX MNXR47571

90. 10-methyl-3-oxo-undecanoyl-ACPNADP+ oxidoreductase (3OAR10M11), EC 1.1.1.100
   10-methyl-3-oxo-undecanoyl-ACP + H+ + NADPH <=> 10-methyl-3-hydroxy-undecanoyl-ACP + NADP+  (cytosol)
   Genes: SEEE7246_RS36815
   MetaNetX MNXR27696

91. beta-ketoacyl-ACP synthase (KAS14), EC 2.3.1.41
   Acetyl-ACP + H+ + Malonyl-[acyl-carrier protein] => acyl carrier protein + Acetoacetyl-ACP + CO2  (cytosol)
   Genes: (SEEE7246_RS36805 and SEEE7246_RS36825) or SEEE7246_RS25360
   MetaNetX MNXR83172

92. 3-oxoacyl-[acyl-carrier-protein] reductase (n-C4:0) (3OAR40), EC 1.1.1.100
   Acetoacetyl-ACP + H+ + NADPH <=> (3R)-3-Hydroxyacyl-[acyl-carrier protein] + NADP+  (cytosol)
   Genes: SEEE7246_RS36815
   MetaNetX MNXR74285

93. 3-hydroxyacyl-[acyl-carrier-protein] dehydratase (n-C4:0) (3HAD40), EC 4.2.1.59
   (3R)-3-Hydroxyacyl-[acyl-carrier protein] => But-2-enoyl-[acyl-carrier protein] + H2O  (cytosol)
   MetaNetX MNXR71008

94. enoyl-[acyl-carrier-protein] reductase (NADH) (n-C4:0) (EAR40x), EC 1.3.1.9
   But-2-enoyl-[acyl-carrier protein] + H+ + NADH => Butyryl-ACP (n-C4:0ACP) + NAD+  (cytosol)
   Genes: SEEE7246_RS34220

95. 12-methyl-trans-tridec-2-enoyl-ACPNAD+ oxidoreductase (A-specific) (EAR12M13x), EC 1.3.1.9
   12-methyl-trans-tridec-2-enoyl-ACP + H+ + NADH => 12-methyl-tridecanoyl-ACP + NAD+  (cytosol)
   Genes: SEEE7246_RS34220
   MetaNetX MNXR27723

96. 14-methyl-trans-pentadec-2-enoyl-ACPNAD+ oxidoreductase (A-specific) (EAR14M15x), EC 1.3.1.9
   14-methyl-trans-pentadec-2-enoyl-ACP + H+ + NADH => 14-methyl-pentadecanoyl-ACP + NAD+  (cytosol)
   Genes: SEEE7246_RS34220
   MetaNetX MNXR27724

97. 4-methyl-trans-pent-2-enoyl-ACPNAD+ oxidoreductase (A-specific) (EAR4M5x), EC 1.3.1.9
   4-methyl-trans-pent-2-enoyl-ACP + H+ + NADH => 4-methyl-pentanoyl-ACP + NAD+  (cytosol)
   Genes: SEEE7246_RS34220
   MetaNetX MNXR27719

98. 6-methyl-trans-hept-2-enoyl-ACPNAD+ oxidoreductase (A-specific) (EAR6M7x), EC 1.3.1.9
   6-methyl-trans-hept-2-enoyl-ACP + H+ + NADH => 6-methyl-heptanoyl-ACP + NAD+  (cytosol)
   Genes: SEEE7246_RS34220
   MetaNetX MNXR27720

99. 8-methyl-trans-non-2-enoyl-ACPNAD+ oxidoreductase (A-specific) (EAR8M9x), EC 1.3.1.9
   8-methyl-trans-non-2-enoyl-ACP + H+ + NADH => 8-methyl-nonanoyl-ACP + NAD+  (cytosol)
   Genes: SEEE7246_RS34220
   MetaNetX MNXR27721

100. 3-hydroxyacyl-CoA dehydratase (3-hydroxyisobutyryl-CoA) (ECOAH12), EC 4.2.1.17
   2-Methylprop-2-enoyl-CoA + H2O => (S)-3-Hydroxyisobutyryl-CoA  (cytosol)
   Genes: SEEE7246_RS25310 or SEEE7246_RS24790
   MetaNetX MNXR32870

101. 2-Methylprop-2-enoyl-CoA (2-Methylbut-2-enoyl-CoA) (ECOAH9), EC 4.2.1.17
   2-methylcrotonoyl-CoA(4-) + H2O <=> (2S,3S)-3-hydroxy-2-methylbutanoyl-CoA(4-)  (cytosol)
   Genes: SEEE7246_RS24790 or SEEE7246_RS25310
   MetaNetX MNXR1873

102. 3-hydroxyacyl-CoA dehydrogenase (2-Methylacetoacetyl-CoA) (HACD9), EC 1.1.1.35
   (2S,3S)-3-hydroxy-2-methylbutanoyl-CoA(4-) + NAD+ <=> 2-methylacetoacetyl-CoA(4-) + H+ + NADH  (cytosol)
   Genes: unknown gene and (SEEE7246_RS25310 or SEEE7246_RS24790)
   MetaNetX MNXR2909

103. Fatty-Acid- Coenzyme A Ligase (Tetradecanoate) (FACOAL140i), EC 6.2.1.3
   ATP + CoA + tetradecanoate (n-C14:0) => AMP + Diphosphate + Tetradecanoyl-CoA (n-C14:0CoA)  (cytosol)
   Genes: SEEE7246_RS31715

104. C160 Fatty Acid Activation (FACOAL160i), EC 6.2.1.3
   ATP + CoA + Hexadecanoate (n-C16:0) => AMP + Palmitoyl-CoA (n-C16:0CoA) + Diphosphate  (cytosol)
   Genes: SEEE7246_RS31715

105. Fatty-Acid- Coenzyme A Ligase (Hexadecenoate) (FACOAL161)
   ATP + CoA + Hexadecenoate (n-C16:1) <=> AMP + Hexadecenoyl-CoA (n-C16:1CoA) + Diphosphate  (cytosol)
   Genes: SEEE7246_RS31715
   MetaNetX MNXR99156

106. C180 Fatty Acid Activation (FACOAL180i), EC 6.2.1.3
   ATP + CoA + octadecanoate (n-C18:0) => AMP + Diphosphate + Stearoyl-CoA (n-C18:0CoA)  (cytosol)
   Genes: SEEE7246_RS31715

107. C181 Fatty Acid Activation (FACOAL181i), EC 6.2.1.3
   ATP + CoA + octadecenoate (n-C18:1) => AMP + Octadecenoyl-CoA (n-C18:1CoA) + Diphosphate  (cytosol)
   Genes: SEEE7246_RS31715

108. fatty-acid--CoA ligase (ANTEISO15) (FACOALAI15), EC 6.2.1.3
   ATP + CoA + Fatty acid (Anteiso-C15:0) <=> fa4coa,Anteiso-C15:0 CoA Anteisopentadecanoyl-CoA + AMP + Diphosphate  (cytosol)
   Genes: SEEE7246_RS31715
   MetaNetX MNXR27602

109. fatty-acid--CoA ligase (ANTEISO17) (FACOALAI17), EC 6.2.1.3
   ATP + CoA + Fatty acid (Anteiso-C17:0) <=> fa12coa,Anteiso-C17:0 CoA Anteisoheptadecanoyl-CoA + AMP + Diphosphate  (cytosol)
   Genes: SEEE7246_RS31715
   MetaNetX MNXR27605

110. fatty-acid--CoA ligase (ISO14) (FACOALI14), EC 6.2.1.3
   ATP + CoA + Fatty acid (Iso-C14:0) <=> AMP + fa1coa,Iso-C14:0 CoA Isotetradecanoyl-CoA + Diphosphate  (cytosol)
   Genes: SEEE7246_RS31715
   MetaNetX MNXR27601

111. fatty-acid--CoA ligase (ISO15) (FACOALI15), EC 6.2.1.3
   ATP + CoA + Fatty acid (Iso-C15:0) <=> AMP + fa3coa,Iso-C15:0 CoA Isopentadecanoyl-CoA + Diphosphate  (cytosol)
   Genes: SEEE7246_RS31715
   MetaNetX MNXR27603

112. fatty-acid--CoA ligase (ISO16) (FACOALI16), EC 6.2.1.3
   ATP + CoA + Fatty acid (iso-C16:0) <=> AMP + fa6coa,Iso-C16:0 CoA Isohexadecanoyl-CoA + Diphosphate  (cytosol)
   Genes: SEEE7246_RS31715
   MetaNetX MNXR27604

113. fatty-acid--CoA ligase (ISO17) (FACOALI17), EC 6.2.1.3
   ATP + CoA + Fatty acid (Iso-C17:0) <=> AMP + fa11coa, Iso-C17:0 CoA Isoheptadecanoyl-CoA + Diphosphate  (cytosol)
   Genes: SEEE7246_RS31715
   MetaNetX MNXR27606

114. 3-hydroxyacyl-CoA dehydrogenase (acetoacetyl-CoA) (HACD1), EC 1.1.1.35
   Acetoacetyl-CoA + H+ + NADH <=> (S)-3-hydroxybutanoyl-CoA(4-) + NAD+  (cytosol)
   Genes: (SEEE7246_RS25310 or SEEE7246_RS24790) and unknown gene
   MetaNetX MNXR2899

115. 3-hydroxyacyl-CoA dehydratase (3-hydroxybutanoyl-CoA) (ECOAH1), EC 4.2.1.17
   (S)-3-hydroxybutanoyl-CoA(4-) <=> crotonoyl-CoA(4-) + H2O  (cytosol)
   Genes: SEEE7246_RS24790 or SEEE7246_RS25310
   MetaNetX MNXR1863

116. 3-hydroxyacyl-CoA dehydrogenase (3-oxohexanoyl-CoA) (HACD2), EC 1.1.1.35
   3-Oxohexanoyl-CoA + H+ + NADH <=> (S)-3-Hydroxyhexanoyl-CoA + NAD+  (cytosol)
   Genes: unknown gene and (SEEE7246_RS25310 or SEEE7246_RS24790)
   MetaNetX MNXR2901

117. 3-hydroxyacyl-CoA dehydrogenase (3-oxooctanoyl-CoA) (HACD3), EC 1.1.1.35
   3-Oxooctanoyl-CoA + H+ + NADH <=> (S)-3-Hydroxyoctanoyl-CoA + NAD+  (cytosol)
   Genes: unknown gene and (SEEE7246_RS25310 or SEEE7246_RS24790)
   MetaNetX MNXR2902

118. 3-hydroxyacyl-CoA dehydratase (3-hydroxyoctanoyl-CoA) (ECOAH3), EC 4.2.1.17
   (S)-3-Hydroxyoctanoyl-CoA <=> H2O + trans-Oct-2-enoyl-CoA  (cytosol)
   Genes: SEEE7246_RS25310 or SEEE7246_RS24790
   MetaNetX MNXR1867

119. 3-hydroxyacyl-CoA dehydrogenase (3-oxodecanoyl-CoA) (HACD4), EC 1.1.1.35
   3-Oxodecanoyl-CoA + H+ + NADH <=> (S)-3-Hydroxydecanoyl-CoA + NAD+  (cytosol)
   Genes: (SEEE7246_RS24790 or SEEE7246_RS25310) and unknown gene
   MetaNetX MNXR2903

120. 3-hydroxyacyl-CoA dehydratase (3-hydroxydecanoyl-CoA) (ECOAH4), EC 4.2.1.17
   (S)-3-Hydroxydecanoyl-CoA <=> trans-Dec-2-enoyl-CoA + H2O  (cytosol)
   Genes: SEEE7246_RS25310 or SEEE7246_RS24790
   MetaNetX MNXR1868

121. 3-hydroxyacyl-CoA dehydrogenase (3-oxododecanoyl-CoA) (HACD5), EC 1.1.1.35
   3-Oxododecanoyl-CoA + H+ + NADH <=> (S)-3-Hydroxydodecanoyl-CoA + NAD+  (cytosol)
   Genes: (SEEE7246_RS25310 or SEEE7246_RS24790) and unknown gene
   MetaNetX MNXR2904

122. 3-hydroxyacyl-CoA dehydratase (3-hydroxydodecanoyl-CoA) (ECOAH5), EC 4.2.1.17
   (S)-3-Hydroxydodecanoyl-CoA <=> trans-Dodec-2-enoyl-CoA + H2O  (cytosol)
   Genes: SEEE7246_RS24790 or SEEE7246_RS25310
   MetaNetX MNXR1869

123. 3-hydroxyacyl-CoA dehydrogenase (3-oxotetradecanoyl-CoA) (HACD6), EC 1.1.1.35
   3-Oxotetradecanoyl-CoA + H+ + NADH <=> (S)-3-Hydroxytetradecanoyl-CoA + NAD+  (cytosol)
   Genes: (SEEE7246_RS24790 or SEEE7246_RS25310) and unknown gene
   MetaNetX MNXR2905

124. 3-hydroxyacyl-CoA dehydratase (3-hydroxytetradecanoyl-CoA) (ECOAH6), EC 4.2.1.17
   (S)-3-Hydroxytetradecanoyl-CoA <=> H2O + trans-Tetradec-2-enoyl-CoA  (cytosol)
   Genes: SEEE7246_RS25310 or SEEE7246_RS24790
   MetaNetX MNXR1870

125. 3-hydroxyacyl-CoA dehydrogenase (3-oxohexadecanoyl-CoA) (HACD7), EC 1.1.1.35
   3-oxopalmitoyl-CoA(4-) + H+ + NADH <=> (S)-3-Hydroxyhexadecanoyl-CoA + NAD+  (cytosol)
   Genes: (SEEE7246_RS24790 or SEEE7246_RS25310) and unknown gene
   MetaNetX MNXR2906

126. 3-hydroxyacyl-CoA dehydratase (3-hydroxyhexadecanoyl-CoA) (ECOAH7), EC 4.2.1.17
   (S)-3-Hydroxyhexadecanoyl-CoA <=> H2O + trans-Hexadec-2-enoyl-CoA  (cytosol)
   Genes: SEEE7246_RS25310 or SEEE7246_RS24790
   MetaNetX MNXR1871

127. 3-hydroxyadipyl-CoA dehydrogenase (NADH) (HADPCOADH3), EC 1.1.1.35
   (3S)-3-Hydroxyadipyl-CoA + NAD+ => H+ + NADH + 3-Oxoadipyl-CoA  (cytosol)
   Genes: unknown gene and (SEEE7246_RS25310 or SEEE7246_RS24790)
   MetaNetX MNXR60328

Genes: SEEE7246_RS36815, SEEE7246_RS36805, SEEE7246_RS36825, SEEE7246_RS25360, SEEE7246_RS34220, SEEE7246_RS24790, SEEE7246_RS25310, SEEE7246_RS31715